Reactions with no subsystem in an organism or community that the file does not name
Subsystem of bg11-EX_photon_e478.046-treatment_0h_30Context_Model (extrevaro/e-merlin), a genome-scale metabolic model of an organism or community that the file does not name. It holds 1 reaction and 2 genes.

1. Ferredoxin thioredoxin reductase, EC 1.8.7.2
   2 H+ + 2 Reduced ferredoxin + Oxidized thioredoxin -> 2 Oxidized ferredoxin + Reduced thioredoxin  (cytosol)
   Genes: SGL_RS14680 and SGL_RS14935